1735.14 (emmamglass/ProbioticsAndWomensHealth): fatty acid beta-oxidation II (peroxisome)
Organism: Holdemanella biformis
3 reactions and 3 genes.
The model file names no subsystems; reactions are grouped by the subsystem or pathway that their identifiers have in BiGG, VMH, KEGG or MetaCyc, so a group may be only a fragment of its pathway.
Gene identifiers with a prefix, such as fnu:FN1424, appear to be sequence matches in KEGG and can belong to other species.

- Hexanoyl-CoA + O2 → H2O2 + (2E)-Hexenoyl-CoA in the cytosol. Acyl-Coa Oxidase (EC 1.3.3.6), encoded by fnu:FN1424 or psyt:DSAG12_01122 or euc:EC1_11820.
- Myristoyl-CoA + O2 → H2O2 + (2E)-Tetradecenoyl-CoA in the cytosol. Acyl-Coa Oxidase (EC 1.3.3.6), encoded by psyt:DSAG12_01122.
- O2 + Palmitoyl-CoA → H2O2 + (2E)-Hexadecenoyl-CoA in the cytosol. Acyl-Coa Oxidase (EC 1.3.3.6), encoded by psyt:DSAG12_01122.

Genes: fnu:FN1424, psyt:DSAG12_01122, euc:EC1_11820